# 2-Oxocarboxylic acid metabolism - Rhipicephalus sanguineus (brown dog tick)
KEGG pathway rsan01210
Organism: Rhipicephalus sanguineus (brown dog tick) (Eukaryotes > Animals > other Arthropods > Chelicerates)
The steps and any description are KEGG's general ones. This genome's genes are matched to them by orthology.
Class: Pathway map

2-Oxocarboxylic acids, also called 2-oxo acids and alpha-keto acids, are the most elementary set of metabolites that includes pyruvate (2-oxopropanoate), 2-oxobutanoate, oxaloacetate (2-oxosuccinate) and 2-oxoglutarate. This diagram illustrates the architecture of chain extension and modification reaction modules for 2-oxocarboxylic acids. The chain extension module RM001 is a tricarboxylic pathway where acetyl-CoA derived carbon is used to extend the chain length by one. The chain modification modules RM002 (including RM032) and RM033, together with a reductive amination step (RC00006 or RC00036), generate basic and branched-chain amino acids, respectively. The modification module RM030 is used in the biosynthesis of glucosinolates, a class of plant secondary metabolites, for conversion to oxime followed by addition of thio-glucose moiety. Furthermore, the chain extension from 2-oxoadipate to 2-oxosuberate is followed by coenzyme B biosynthesis in methonogenic archaea.

Citrate cycle, first carbon oxidation, oxaloacetate => 2-oxoglutarate (module M00010, complete in this genome)
(1) Oxaloacetate + Acetyl-CoA => Citrate. Citrate + CoA <=> Acetyl-CoA + H2O + Oxaloacetate (R00351, EC 2.3.3.1). Catalysed by citrate synthase: kdn (119386823).
(2) Citrate => Isocitrate. Citrate <=> cis-Aconitate + H2O (R01325, EC 4.2.1.3). Catalysed by aconitate hydratase: 119394543, 119399812. Then: Isocitrate <=> cis-Aconitate + H2O (R01900, EC 4.2.1.3). Catalysed by aconitate hydratase: 119394543, 119399812. Alternatively: Citrate <=> Isocitrate (R01324, EC 4.2.1.3). Catalysed by aconitate hydratase: 119394543, 119399812.
(3) Isocitrate => 2-Oxoglutarate. Isocitrate + NADP+ <=> Oxalosuccinate + NADPH + H+ (R01899, EC 1.1.1.42). Catalysed by isocitrate dehydrogenase: 119373835, 119375370, 119384952, 119396786, 119404773. Then: Oxalosuccinate <=> 2-Oxoglutarate + CO2 (R00268, EC 1.1.1.42). Catalysed by isocitrate dehydrogenase: 119373835, 119375370, 119384952, 119396786, 119404773. Alternatively: Isocitrate + NADP+ <=> 2-Oxoglutarate + CO2 + NADPH + H+ (R00267, EC 1.1.1.42). Catalysed by isocitrate dehydrogenase: 119373835, 119375370, 119384952, 119396786, 119404773. Alternatively: Isocitrate + NAD+ <=> 2-Oxoglutarate + CO2 + NADH + H+ (R00709, EC 1.1.1.41). Catalysed by isocitrate dehydrogenase (NAD+): 119379182, Idh3a (119387168), 119396044, 119404505, 119405266.

Further reactions
* 3-Methyl-2-oxobutanoic acid <=> L-Valine. L-Valine + 2-Oxoglutarate <=> 3-Methyl-2-oxobutanoic acid + L-Glutamate (R01214, EC 2.6.1.42). Catalysed by branched-chain amino acid aminotransferase: Bcat (119383097).
* (S)-3-Methyl-2-oxopentanoic acid <=> L-Isoleucine. L-Isoleucine + 2-Oxoglutarate <=> (S)-3-Methyl-2-oxopentanoic acid + L-Glutamate (R02199, EC 2.6.1.42). Catalysed by branched-chain amino acid aminotransferase: Bcat.
* 2-Oxoglutarate <=> L-Glutamate. L-Alanine + 2-Oxoglutarate <=> Pyruvate + L-Glutamate (R00258, EC 2.6.1.2). Catalysed by alanine transaminase: 119374296, 119374817, 119386792, 119386810, 119390251.
* Links 2-Oxoglutarate + L-Phenylalanine and L-Glutamate + Phenylpyruvate. L-Phenylalanine + 2-Oxoglutarate <=> Phenylpyruvate + L-Glutamate (R00694, EC 2.6.1.1). Catalysed by aspartate aminotransferase, mitochondrial: Got2 (119396678).
* Links 2-Oxoglutarate + L-Tyrosine and L-Glutamate + 3-(4-Hydroxyphenyl)pyruvate. L-Tyrosine + 2-Oxoglutarate <=> 3-(4-Hydroxyphenyl)pyruvate + L-Glutamate (R00734, EC 2.6.1.1). Catalysed by aspartate aminotransferase, mitochondrial: Got2.
* 2-Oxoglutarate => Succinyl-CoA. 2-Oxoglutarate + CoA + NAD+ <=> Succinyl-CoA + CO2 + NADH + H+ (R08549, EC 1.2.1.105). Catalysed by 2-oxoglutarate dehydrogenase E1 component: Nc73EF (119390243); dihydrolipoyl dehydrogenase: 119396532; 2-oxoglutarate dehydrogenase E2 component (dihydrolipoamide succinyltransferase): 119374171.
* 2-Oxoadipate => Glutaryl-CoA. 2-Oxoadipate + CoA + NAD+ <=> Glutaryl-CoA + CO2 + NADH + H+ (R01933, EC 1.2.1.-). Catalysed by dihydrolipoyl dehydrogenase: 119396532; 2-oxoglutarate dehydrogenase E2 component (dihydrolipoamide succinyltransferase): 119374171; 2-oxoadipate dehydrogenase E1 component: 119375605.
* Pyruvate => Acetyl-CoA. Pyruvate + CoA + NAD+ <=> Acetyl-CoA + CO2 + NADH + H+ (R00209, EC 1.2.1.104). Catalysed by pyruvate dehydrogenase E1 component subunit alpha: 119396225; pyruvate dehydrogenase E1 component subunit beta: Pdhb (119389767); dihydrolipoyl dehydrogenase: 119396532; pyruvate dehydrogenase E2 component (dihydrolipoyllysine-residue acetyltransferase): muc (119383166).
* 3-Methyl-2-oxobutanoic acid => 2-Methylpropanoyl-CoA. 3-Methyl-2-oxobutanoic acid + CoA + NAD+ <=> 2-Methylpropanoyl-CoA + CO2 + NADH + H+ (R01210, EC 1.2.1.25). Catalysed by 2-oxoisovalerate dehydrogenase E1 component subunit alpha: BckdhA (119374038), 119374040; 2-oxoisovalerate dehydrogenase E1 component subunit beta: BckdhB (119396917); dihydrolipoyl dehydrogenase: 119396532; 2-oxoisovalerate dehydrogenase E2 component (dihydrolipoyl transacylase): 119378651, 119404662.
* 2-Oxobutanoate <=> (S)-2-Aminobutanoate. (S)-2-Aminobutanoate + 2-Oxoglutarate <=> 2-Oxobutanoate + L-Glutamate (R10991, EC 2.6.1.42). Catalysed by branched-chain amino acid aminotransferase: Bcat.
* 2-Oxobutanoate <=> (S)-2-Aminobutanoate. L-Alanine + 2-Oxobutanoate <=> Pyruvate + (S)-2-Aminobutanoate (R10992, EC 2.6.1.44). Catalysed by alanine-glyoxylate transaminase / (R)-3-amino-2-methylpropionate-pyruvate transaminase: 119404549.
* (S)-3-Methyl-2-oxopentanoic acid => (S)-2-Methylbutanoyl-CoA. (S)-3-Methyl-2-oxopentanoic acid + CoA + NAD+ <=> (S)-2-Methylbutanoyl-CoA + CO2 + NADH + H+ (R03171, EC 1.2.1.25). Catalysed by 2-oxoisovalerate dehydrogenase E1 component subunit alpha: BckdhA, 119374040; 2-oxoisovalerate dehydrogenase E1 component subunit beta: BckdhB; dihydrolipoyl dehydrogenase: 119396532; 2-oxoisovalerate dehydrogenase E2 component (dihydrolipoyl transacylase): 119378651, 119404662.
* Oxaloacetate <=> L-Aspartate. L-Aspartate + 2-Oxoglutarate <=> Oxaloacetate + L-Glutamate (R00355, EC 2.6.1.1). Catalysed by aspartate aminotransferase, mitochondrial: Got2.
* 4-Methyl-2-oxopentanoate <=> L-Leucine. L-Leucine + 2-Oxoglutarate <=> 4-Methyl-2-oxopentanoate + L-Glutamate (R01090, EC 2.6.1.42). Catalysed by branched-chain amino acid aminotransferase: Bcat.
* 4-Methyl-2-oxopentanoate => 3-Methylbutanoyl-CoA. 4-Methyl-2-oxopentanoate + CoA + NAD+ <=> 3-Methylbutanoyl-CoA + CO2 + NADH + H+ (R01651, EC 1.2.1.25). Catalysed by 2-oxoisovalerate dehydrogenase E1 component subunit alpha: BckdhA, 119374040; 2-oxoisovalerate dehydrogenase E1 component subunit beta: BckdhB; dihydrolipoyl dehydrogenase: 119396532; 2-oxoisovalerate dehydrogenase E2 component (dihydrolipoyl transacylase): 119378651, 119404662.
* L-Alanine <=> Pyruvate. L-Alanine + Glyoxylate <=> Pyruvate + Glycine (R00369, EC 2.6.1.44). Catalysed by alanine-glyoxylate transaminase / (R)-3-amino-2-methylpropionate-pyruvate transaminase: 119404549.
* Links 2-Oxo-5-methylthiopentanoic acid and Homomethionine. 2-Oxo-5-methylthiopentanoic acid + L-Amino acid <=> Homomethionine + 2-Oxo acid (R08622, EC 2.6.1.-). Catalysed by branched-chain amino acid aminotransferase: Bcat.
* Links 2-Oxo-6-methylthiohexanoic acid and Dihomomethionine. 2-Oxo-6-methylthiohexanoic acid + L-Amino acid <=> Dihomomethionine + 2-Oxo acid (R08626, EC 2.6.1.-). Catalysed by branched-chain amino acid aminotransferase: Bcat.

Modules complete in this genome
* Citrate cycle, first carbon oxidation, oxaloacetate => 2-oxoglutarate (M00010)
* Citrate cycle, second carbon oxidation, 2-oxoglutarate => oxaloacetate (M00011)
* Pyruvate oxidation, pyruvate => acetyl-CoA (M00307)
